NT5046 (franciscozorrilla/melanie_screen_GEMs): Xylan Metabolism
Organism: an organism or community that the file does not name
4 reactions and 1 gene.
The model file names no subsystems; reactions are grouped by the subsystem or pathway that their identifiers have in BiGG, VMH, KEGG or MetaCyc, so a group may be only a fragment of its pathway.

1. Alpha-glucuronidase, de-branching xylan
   H2O + Xylan (4 backbone units, 1 glcur side chain) <-> D-Glucuronate + Xylotetraose  (cytosol)

2. Exo-xylosidase
   3 H2O + Xylotetraose <-> 4 D-Xylose  (cytosol)
   Genes: NZ_CP027002_1_3346

3. Exo-xylosidase
   2 H2O + Xylotriose <-> 3 D-Xylose  (cytosol)
   Genes: NZ_CP027002_1_3346

4. Exo-xylosidase
   H2O + Xylobiose <-> 2 D-Xylose  (cytosol)
   Genes: NZ_CP027002_1_3346